One subsystem of GCF_009874195.1 (pascalaldo/bigg_models_data), a genome-scale metabolic model of an organism or community that the file does not name: 5 reactions and 13 genes.
The model file names no subsystems; reactions are grouped by the subsystem or pathway that their identifiers have in BiGG, VMH, KEGG or MetaCyc, so a group may be only a fragment of its pathway.

- Cys Gly + H2O -> L-Cysteine + Glycine in the cytosol. Alanyl aminopeptidase (cys-gly) (EC 3.4.11.1, 3.4.11.2, 3.4.11.23, 3.4.13.-, 3.4.13.18), encoded by CLOINNGCF_009874195_05270 or CLOINNGCF_009874195_06440 or CLOINNGCF_009874195_06570 or (CLOINNGCF_009874195_10135 and CLOINNGCF_009874195_17470). Rhea 28783, 28784; KEGG R00899; MetaNetX MNXR95828.
- L-Cysteine + H2O -> Hydrogen sulfide + Ammonium + Pyruvate in the cytosol. Cysteine Desulfhydrase (EC 4.4.1.1, 4.4.1.28, 4.4.1.8), encoded by CLOINNGCF_009874195_06575 or CLOINNGCF_009874195_11765 or CLOINNGCF_009874195_13295 or CLOINNGCF_009874195_21960. Rhea 24931, 24932; KEGG R00782; MetaNetX MNXR96994.
- O-Acetyl-L-serine + Hydrogen sulfide -> Acetate + L-Cysteine + H+ in the cytosol. Cysteine synthase (EC 2.5.1.47, 2.5.1.65), encoded by CLOINNGCF_009874195_01190 or CLOINNGCF_009874195_08845 or CLOINNGCF_009874195_09035. Rhea 14829, 14830; KEGG R00897; MetaNetX MNXR97007.
- L-Cysteine <-> L-Alanine + Sulfur in the cytosol. Cysteine desulfurase, encoded by CLOINNGCF_009874195_05270. MetaNetX MNXR138195.
- Acetyl-CoA + L-Serine <-> O-Acetyl-L-serine + CoA in the cytosol. Serine O-acetyltransferase (EC 2.3.1.30), encoded by CLOINNGCF_009874195_09030. Rhea 24560, 24561; KEGG R00586; MetaNetX MNXR104275.

Subsystem: Cysteine Metabolism